One subsystem of Gut microbiome atlas model msp_0362, a genome-scale metabolic model of Clostridium saudiense (metagenomic species pangenome msp_0362): 17 reactions.
The model file names no subsystems; reactions are grouped by the subsystem or pathway that their identifiers have in BiGG, VMH, KEGG or MetaCyc, so a group may be only a fragment of its pathway.

1. 2-Oxoglutaramate amidohydrolase, EC 3.5.1.3
   H2O + 2-Oxoglutaramate → NH3 + 2-Oxoglutarate  (cytosol)

2. L-Glutamate:NADP+ oxidoreductase (transaminating), EC 1.4.1.13
   NADPH + 2-Oxoglutarate + L-Glutamine + H+ → NADP + 2 L-Glutamate  (cytosol)

3. L-Glutamate:ammonia ligase (ADP-forming), EC 6.3.1.2
   ATP + NH3 + L-Glutamate → ADP + Phosphate + L-Glutamine + H+  (cytosol)

4. L-Glutamine amidohydrolase, EC 3.5.1.2, 3.5.1.38, 6.3.5.5
   H2O + L-Glutamine → NH3 + L-Glutamate  (cytosol)

5. L-Glutamate 1-carboxy-lyase, EC 4.1.1.15, 4.1.1.19
   L-Glutamate + H+ → CO2 + GABA  (cytosol)

6. 4-Aminobutanoate:2-oxoglutarate aminotransferase, EC 2.6.1.19
   2-Oxoglutarate + GABA ⇌ L-Glutamate + 4-Oxobutanoate  (cytosol)

7. L-Aspartate:2-oxoglutarate aminotransferase, EC 2.6.1.1
   2-Oxoglutarate + L-Aspartate ⇌ L-Glutamate + Oxaloacetate  (cytosol)

8. L-aspartate:L-glutamine amido-ligase (AMP-forming), EC 6.3.5.4
   H2O + ATP + L-Aspartate + L-Glutamine → PPi + AMP + L-Glutamate + L-Asparagine  (cytosol)

9. L-Asparagine amidohydrolase, EC 3.5.1.1, 3.5.1.38
   H2O + L-Asparagine → NH3 + L-Aspartate  (cytosol)

10. L-Aspartic acid:oxygen oxidoreductase (deaminating), EC 1.4.3.2, 1.4.3.16
   H2O + O2 + L-Aspartate → NH3 + H2O2 + Oxaloacetate  (cytosol)

11. L-Aspartate 4-carboxy-lyase, EC 4.1.1.12
   L-Aspartate + H+ → CO2 + L-Alanine  (cytosol)

12. L-Aspartate:ammonia ligase (AMP-forming), EC 6.3.1.1
   ATP + NH3 + L-Aspartate → PPi + AMP + L-Asparagine  (cytosol)

13. L-Citrulline:L-aspartate ligase (AMP-forming), EC 6.3.4.5
   ATP + L-Aspartate + Citrulline ⇌ PPi + AMP + L-Argininosuccinate  (cytosol)

14. N-(L-Argininosuccinate) arginie-lyase, EC 4.3.2.1
   L-Argininosuccinate → L-Arginine + Fumarate  (cytosol)

15. L-Glutamine:D-fructose-6-phosphate aminotransferase (hexose, EC 2.6.1.16
   L-Glutamine + D-fructose-6-phosphate → L-Glutamate + D-Glucosamine phosphate  (cytosol)

16. L-Glutamate:NADP+ oxidoreductase (deaminating), EC 1.4.1.3, 1.4.1.4
   NADPH + NH3 + 2-Oxoglutarate + H+ → H2O + NADP + L-Glutamate  (cytosol)

17. 2-Oxosuccinamate amidohydrolase, EC 3.5.1.3
   H2O + 2-Oxosuccinamate → NH3 + Oxaloacetate  (cytosol)

Subsystem: Alanine, aspartate and glutamate metabolism